One subsystem of Reduced_model_CF_ZeLa_P6_Bio148 (LewisLabUCSD/iCHO3K), a genome-scale metabolic model of an organism or community that the file does not name: 5 reactions.

Boundary reactions, endoplasmic reticulum, both ways: glycophosphatidylinositol (gpi)-anchored protein precursor; protein-linked asparagine residue (n-glycosylation site).
Boundary reactions, Golgi apparatus, both ways: protein-linked serine or threonine residue (o-glycosylation site).
Boundary reactions, cytosol, both ways: tyr-194 of apo-glycogenin protein (primer for glycogen synthesis).
Boundary reactions, nucleus, leaves the system: dna cytosine.

Subsystem: INTRACELLULAR SOURCE/SINK